Methylglyoxal Metabolism in Saccharomyces cerevisiae S288C
Subsystem of Results_151012_ethanol_0.25_iMM904_NADcorrected_1127_FTHFLm_g_m_n_c (tlawrence3/Tasmanian-Devil), a genome-scale metabolic model of Saccharomyces cerevisiae S288C. It holds 3 reactions and 2 genes.
The model file names no subsystems; reactions are grouped by the subsystem or pathway that their identifiers have in BiGG, VMH, KEGG or MetaCyc, so a group may be only a fragment of its pathway.

1. Methylglyoxal synthase, EC 4.2.3.3
   Dihydroxyacetone_phosphate => Methylglyoxal  (cytosol)

2. Lactoylglutathione lyase, EC 4.4.1.5
   Reduced_glutathione + Methylglyoxal => R S Lactoylglutathione  (cytosol)
   Genes: GLO1

3. Hydroxyacylglutathione hydrolase, EC 3.1.2.6
   R S Lactoylglutathione => Reduced_glutathione + D_Lactate  (cytosol)
   Genes: GLO2

Genes: GLO2, GLO1